Rectum.out.p_ctg.gfa.seq.fa.len.circular.fa.179 (ParkinsonLab/ChickenGIT_modeling): long chain fatty acid ester synthesis (engineered)
Organism: an organism or community that the file does not name
33 reactions.

1. Butanoate:CoA ligase (AMP-forming), EC 6.2.1.3
   ATP + CoA + Butyrate => PPi + H+ + AMP + Butyryl-CoA  (cytosol)
   KEGG R01176; MetaNetX MNXR106852

2. Palmitate:CoA ligase (AMP-forming), EC 6.2.1.3
   ATP + CoA + Palmitate => PPi + H+ + AMP + Palmitoyl-CoA  (cytosol)
   KEGG R01280; MetaNetX MNXR99153

3. FACOAL140(ISO), EC 6.2.1.3
   ATP + CoA + fa1 => PPi + AMP + fa1coa  (cytosol)

4. FACOAL150(anteiso), EC 6.2.1.3
   ATP + CoA + fa4 => PPi + AMP + fa4coa  (cytosol)

5. FACOAL150(ISO), EC 6.2.1.3
   ATP + CoA + fa3 => PPi + AMP + fa3coa  (cytosol)

6. FACOAL160(ISO), EC 6.2.1.3
   ATP + CoA + fa6 => PPi + AMP + fa6coa  (cytosol)

7. FACOAL170(anteiso), EC 6.2.1.3
   ATP + CoA + fa12 => PPi + AMP + fa12coa  (cytosol)

8. FACOAL170(ISO), EC 6.2.1.3
   ATP + CoA + fa11 => PPi + AMP + fa11coa  (cytosol)

9. acyl-coenzyme A ligase, EC 6.2.1.3
   ATP + CoA + Myristic acid => PPi + H+ + AMP + Myristoyl-CoA  (cytosol)

10. fatty-acid-CoA ligase (decanoate transport via vectoral Co-A coupling), EC 6.2.1.3
   ATP [cytosol] + CoA [cytosol] + H+ [extracellular space] + Decanoate [extracellular space] => PPi [cytosol] + 2 H+ [cytosol] + AMP [cytosol] + Decanoyl-CoA [cytosol]

11. fatty-acid-CoA ligase (dodecanoate transport via vectoral Co-A coupling), EC 6.2.1.3
   ATP [cytosol] + CoA [cytosol] + H+ [extracellular space] + ddca [extracellular space] => PPi [cytosol] + 2 H+ [cytosol] + AMP [cytosol] + Lauroyl-CoA [cytosol]

12. fatty-acid-CoA ligase (tetradecanoate transport via vectoral Co-A coupling), EC 6.2.1.3
   ATP [cytosol] + CoA [cytosol] + H+ [extracellular space] + Myristic acid [extracellular space] => PPi [cytosol] + 2 H+ [cytosol] + AMP [cytosol] + Myristoyl-CoA [cytosol]

13. fatty-acid-CoA ligase (tetradecenoate transport via vectoral Co-A coupling), EC 6.2.1.3
   ATP [cytosol] + CoA [cytosol] + H+ [extracellular space] + tetradecenoate [extracellular space] => PPi [cytosol] + H+ [cytosol] + AMP [cytosol] + Tetradecenoyl-CoA [cytosol]

14. fatty-acid-CoA ligase (hexadecanoate transport via vectoral Co-A coupling), EC 6.2.1.3
   ATP [cytosol] + CoA [cytosol] + H+ [extracellular space] + Palmitate [extracellular space] => PPi [cytosol] + 2 H+ [cytosol] + AMP [cytosol] + Palmitoyl-CoA [cytosol]

15. fatty-acid-CoA ligase (hexadecenoate transport via vectoral Co-A coupling), EC 6.2.1.3
   ATP [cytosol] + CoA [cytosol] + H+ [extracellular space] + hexadecenoate [extracellular space] => PPi [cytosol] + H+ [cytosol] + AMP [cytosol] + Hexadecenoyl-CoA [cytosol]

16. fatty-acid-CoA ligase (octadecanoate transport via vectoral Co-A coupling), EC 6.2.1.3
   ATP [cytosol] + CoA [cytosol] + H+ [extracellular space] + ocdca [extracellular space] => PPi [cytosol] + 2 H+ [cytosol] + AMP [cytosol] + strcoa [cytosol]

17. fatty-acid-CoA ligase (octadecenoate transport via vectoral Co-A coupling), EC 6.2.1.3
   ATP [cytosol] + CoA [cytosol] + H+ [extracellular space] + octadecenoate [extracellular space] => PPi [cytosol] + H+ [cytosol] + AMP [cytosol] + Octadecenoyl-CoA [cytosol]

18. fatty-acid-CoA ligase (hexanoate transport via vectoral Co-A coupling), EC 6.2.1.3
   ATP [cytosol] + CoA [cytosol] + H+ [extracellular space] + Hexanoate [extracellular space] => PPi [cytosol] + 2 H+ [cytosol] + AMP [cytosol] + Hexanoyl-CoA [cytosol]

19. fatty-acid-CoA ligase (octanoate transport via vectoral Co-A coupling), EC 6.2.1.3
   ATP [cytosol] + CoA [cytosol] + H+ [extracellular space] + octanoate [extracellular space] => PPi [cytosol] + 2 H+ [cytosol] + AMP [cytosol] + Octanoyl-CoA [cytosol]

20. octanoyl-CoA ligase, EC 6.2.1.3
   ATP + CoA + octanoate => PPi + H+ + AMP + Octanoyl-CoA  (cytosol)
   MetaNetX MNXR99205

21. fatty-acid--CoA ligase (octadecynoate), EC 6.2.1.3
   ATP + CoA + octadecynoate => PPi + AMP + Octadecynoyl-CoA  (cytosol)

22. acyl-coenzyme A ligase, EC 6.2.1.3
   ATP + CoA + ocdca => PPi + H+ + AMP + strcoa  (cytosol)
   MetaNetX MNXR99164

23. acyl-coenzyme A ligase, EC 6.2.1.3
   ATP + CoA + ddca => PPi + H+ + AMP + Lauroyl-CoA  (cytosol)
   MetaNetX MNXR120051

24. fatty-acid--CoA ligase (decanoate), peroxisomal, EC 6.2.1.3
   ATP + CoA + Decanoate => PPi + H+ + AMP + Decanoyl-CoA  (cytosol)
   MetaNetX MNXR118203

25. fatty-acid--CoA ligase (Iso-C16:1), EC 6.2.1.3
   ATP + CoA + Fatty acid (Iso-C16:1) <=> PPi + H+ + AMP + Iso-C16:1 CoA  (cytosol)

26. fatty-acid--CoA ligase (anteiso-C17:1), EC 6.2.1.3
   ATP + CoA + Fatty acid (Anteiso-C17:1) <=> PPi + H+ + AMP + Anteiso-C17:1 CoA  (cytosol)

27. fatty-acid--CoA ligase (Iso-C17:1), EC 6.2.1.3
   ATP + CoA + Fatty acid (Iso-C17:1) <=> PPi + H+ + AMP + Iso-C17:1 CoA  (cytosol)

28. fatty-acid--CoA ligase (Iso-C14:0), EC 6.2.1.3
   ATP + CoA + fa1 => PPi + AMP + Iso-C14:0 CoA  (cytosol)

29. fatty-acid--CoA ligase (anteiso-C15:0), EC 6.2.1.3
   ATP + CoA + fa4 => PPi + AMP + Anteiso-C15:0 CoA  (cytosol)

30. fatty-acid--CoA ligase (Iso-C15:0), EC 6.2.1.3
   ATP + CoA + fa3 => PPi + AMP + Iso-C15:0 CoA  (cytosol)

31. fatty-acid--CoA ligase (Iso-C16:0), EC 6.2.1.3
   ATP + CoA + fa6 => PPi + AMP + Iso-C16:0 CoA  (cytosol)

32. fatty-acid--CoA ligase (Iso-C17:0), EC 6.2.1.3
   ATP + CoA + fa11 => PPi + AMP + Iso-C17:0 CoA  (cytosol)

33. acyl coa transferase (c18:1(c9)), EC 6.2.1.3
   ATP + CoA + Oleate => PPi + H+ + AMP + cis-octadec-9-enoyl-coa  (cytosol)
   MetaNetX MNXR122919